Glutathione metabolism in Campylobacter jejuni 32488
Subsystem of 1338035.3 (emmamglass/PATHGENN), a genome-scale metabolic model of Campylobacter jejuni 32488. It holds 6 reactions and 6 genes.
The model file names no subsystems; reactions are grouped by the subsystem or pathway that their identifiers have in BiGG, VMH, KEGG or MetaCyc, so a group may be only a fragment of its pathway.
Identifiers like cje:Cj0531 are KEGG genes, often of other species, which seem to stand in for this genome's matching genes.

1. Isocitrate Dehydrogenase (Nadp+) (rxn33806_c), EC 1.1.1.42
   NADP + Isocitrate => NADPH + CO2 + 2-Oxoglutarate  (cytosol)
   Genes: cje:Cj0531

2. 5-OXOPROLINASE-(ATP-HYDROLYSING)-RXN (rxn30590_c), EC 3.5.2.9
   5-Oxoproline + 2 H2O + ATP <=> ADP + Phosphate + L-Glutamate + H+  (cytosol)
   Genes: pls:VT03_29825

3. Cytosol Aminopeptidase (rxn31689_c), EC 3.4.11.1, 3.4.11.2, 3.4.11.23
   R-S-Cysteinylglycine + H2O <=> R-S-Alanine + Glycine  (cytosol)
   Genes: cjz:M635_00365 or dsf:UWK_00061 or cje:Cj0929

4. L-cysteinylglycine dipeptidase (rxn32991_c), EC 3.4.11.1, 3.4.11.2, 3.4.11.23
   Cys-Gly + H2O <=> Glycine + L-Cysteine  (cytosol)
   Genes: cjz:M635_00365 or dsf:UWK_00061 or cje:Cj0929

5. gamma-L-Glutamyl-L-cysteinyl-glycine:spermidine ligase (ADP-forming) (rxn01403_c), EC 6.3.1.8, 6.3.1.9
   Spermidine + ATP + GSH => Glutathionylspermidine + ADP + Phosphate + H+  (cytosol)
   Genes: hpit:NCTC13334_00926

6. gamma-L-Glutamyl-L-cysteinyl-glycine:spermidine amidase (rxn01404_c), EC 3.5.1.-, 3.5.1.78
   H2O + Glutathionylspermidine <=> GSH + Spermidine  (cytosol)
   Genes: hpit:NCTC13334_00926

Genes: cje:Cj0531, pls:VT03_29825, hpit:NCTC13334_00926, cjz:M635_00365, dsf:UWK_00061, cje:Cj0929